One subsystem of AGORA2 Acinetobacter baumannii WC 348, a genome-scale metabolic model of Acinetobacter baumannii WC 348, version 2.01: 10 reactions and 11 genes.

- D-Glutamate ⇌ L-glutamate in the cytosol. glutamate racemase (EC 5.1.1.3), encoded by 903919.3.2074.peg or 903919.3.899.peg. MetaNetX MNXR31606.
- 2-Oxoglutarate + L-alanine ⇌ L-glutamate + Pyruvate in the cytosol. L-Alanine Transaminase (EC 2.6.1.2), no gene assigned. Rhea 19456; KEGG R00258; MetaNetX MNXR95698.
- ATP + L-glutamate + Ammonium → ADP + L-glutamine + H+ + phosphate in the cytosol. Glutamine Synthetase (EC 6.3.1.2), encoded by 903919.3.2801_18.peg. Rhea 16172; KEGG R00253; MetaNetX MNXR100024.
- L-glutamine + H2O → L-glutamate + Ammonium in the cytosol. glutaminase (EC 1.4.1.13, 1.4.7.1, 3.5.1.2, 3.5.1.38, 4.3.3.6, 6.3.4.2, 6.3.5.2, 6.3.5.4, 6.3.5.5), encoded by 903919.3.584.peg. Rhea 15892; KEGG R00256; MetaNetX MNXR100030.
- L-glutamate + H2O + NADP+ ⇌ 2-Oxoglutarate + H+ + NADPH + Ammonium in the cytosol. glutamate dehydrogenase (NADP) (EC 1.4.1.4), encoded by 903919.3.653_8.peg. MetaNetX MNXR82980.
- 4-Aminobutanoate + 2-Oxoglutarate → L-glutamate + Succinic semialdehyde in the cytosol. 4-aminobutyrate transaminase (EC 2.6.1.19), encoded by ACINWC348_RS09740.
- 2 L-glutamate + NADP+ ⇌ 2-Oxoglutarate + L-glutamine + H+ + NADPH in the cytosol. L-Glutamate:NADP+ oxidoreductase (transaminating) (EC 1.4.1.13), encoded by ACINWC348_RS10275 and ACINWC348_RS10280. MetaNetX MNXR31609.
- 2-Oxoglutarate + L-glutamine + H+ + NADH → 2 L-glutamate + NAD+ in the cytosol. glutamate synthase (NADH2) (EC 1.4.1.13), encoded by 903919.3.1126_1.peg or 903919.3.1127_2.peg. MetaNetX MNXR31608.
- 1-Pyrroline-5-carboxylate + 2 H2O + NAD+ → L-glutamate + H+ + NADH in the cytosol. 1-pyrroline-5-carboxylate dehydrogenase (EC 1.5.1.12), encoded by ACINWC348_RS13660. MetaNetX MNXR69619.
- L-Glutamate 5-semialdehyde + H2O + NAD+ → L-glutamate + 2 H+ + NADH in the cytosol. 1-pyrroline-5-carboxylate dehydrogenase (EC 1.5.1.12), encoded by ACINWC348_RS13660. MetaNetX MNXR32297.

Genes: ACINWC348_RS09740, 903919.3.2801_18.peg, 903919.3.653_8.peg, 903919.3.584.peg, ACINWC348_RS10275, ACINWC348_RS10280, 903919.3.2074.peg, 903919.3.899.peg, 903919.3.1126_1.peg, 903919.3.1127_2.peg, ACINWC348_RS13660

Subsystem: Glutamate metabolism